Starch and sucrose metabolism - Sphingomonas sp. gentR
KEGG pathway spge00500
Organism: Sphingomonas sp. gentR
The steps and any description are KEGG's general ones. This genome's genes are matched to them by orthology.
Only part of this genome's gene assignments is listed here.
Class: Metabolism > Carbohydrate metabolism

Reactions:
  Starch => D-Glucose 1-phosphate. Starch + Orthophosphate <=> Amylose + D-Glucose 1-phosphate (R02111, EC 2.4.1.1). Catalysed by 4-alpha-glucanotransferase: malQ (V3I01_07725).
  Maltose => D-Glucose + Amylose. Amylose + n D-Glucose <=> n Maltose (R05196, EC 2.4.1.25). Catalysed by 4-alpha-glucanotransferase: malQ.
